Pyruvate metabolism in Eubacterium rectale ERR2221160
Subsystem of AGORA2 Eubacterium rectale ERR2221160, a genome-scale metabolic model of Eubacterium rectale ERR2221160, version 2.01. It holds 13 reactions and 16 genes.

- D-Glyceraldehyde + H+ + NADH ⇌ Glycerol + NAD+ in the cytosol. alcohol dehydrogenase (glycerol) (EC 1.1.1.1), encoded by ERR2221160.contigs.RAST.CDS.1039 or ERR2221160.contigs.RAST.CDS.685 or ERR2221160.contigs.RAST.CDS.2773.
- butanol + NAD+ ⇌ Butanal + H+ + NADH in the cytosol. alcohol dehydrogenase (butanol) (EC 1.1.1.-), encoded by ERR2221160.contigs.RAST.CDS.1190 and unknown gene.
- 2 Ferricytochrome c + L-lactate → 2 Ferrocytochrome C + 2 H+ + Pyruvate in the cytosol. L-Lactate dehydrogenase, irreversible, encoded by ERR2221160.contigs.RAST.CDS.140 or ERR2221160.contigs.RAST.CDS.2185.
- CoA + Pyruvate → Acetyl-CoA + Formate in the cytosol. pyruvate formate lyase (EC 2.3.1.54), encoded by ERR2221160.contigs.RAST.CDS.273 or ERR2221160.contigs.RAST.CDS.272.
- Acetyl-CoA + Carboxybiotin-carboxyl-carrier protein → Holocarboxylase (biotin covalent bound to Lys residue of apoC) + Malonyl-CoA in the cytosol. Acetyl-CoA:carbon-dioxide ligase (ADP-forming) (EC 6.4.1.2), encoded by (ERR2221160.contigs.RAST.CDS.1745 or ERR2221160.contigs.RAST.CDS.2606) and (ERR2221160.contigs.RAST.CDS.2606 or ERR2221160.contigs.RAST.CDS.1745).
- Acetyl-CoA + CO2 + Reduced ferredoxin ⇌ CoA + Oxidized ferredoxin + H+ + Pyruvate in the cytosol. Pyruvate-flavodoxin oxidoreductase (EC 1.2.7.-) (EC 1.2.7.1), encoded by ERR2221160.contigs.RAST.CDS.2839.
- Acetyl-CoA + phosphate ⇌ Acetyl phosphate + CoA in the cytosol. phosphotransacetylase (EC 2.3.1.8), encoded by ERR2221160.contigs.RAST.CDS.2812.
- Acetate + ATP ⇌ Acetyl phosphate + ADP in the cytosol. acetate kinase (EC 2.7.2.1), encoded by ERR2221160.contigs.RAST.CDS.2861.
- Acetyl phosphate + H2O → Acetate + H+ + phosphate in the cytosol. acylphosphatase (2) (EC 3.6.1.7), encoded by ERR2221160.contigs.RAST.CDS.1141.
- L-lactate + Ubiquinone-8 → Pyruvate + Ubiquinol-8 in the cytosol. L-Lactate dehydrogenase (ubiquinone) (EC 1.1.2.3), encoded by ERR2221160.contigs.RAST.CDS.140 or ERR2221160.contigs.RAST.CDS.2185.
- L-lactate + Menaquinone 8 → Menaquinol 8 + Pyruvate in the cytosol. L-Lactate dehydrogenase (menaquinone) (EC 1.1.2.3), encoded by ERR2221160.contigs.RAST.CDS.140 or ERR2221160.contigs.RAST.CDS.2185.
- L-malate + NADP+ → CO2 + NADPH + Pyruvate in the cytosol. Malic Enzyme (NADP) (EC 1.1.1.40), encoded by ERR2221160.contigs.RAST.CDS.2850.
- Dihydroxyacetone phosphate → methylglyoxal + phosphate in the cytosol. Methylglyoxal Synthase (EC 4.2.3.3), encoded by ERR2221160.contigs.RAST.CDS.3688.